Path2Models BMID000000142790: Lipoic acid metabolism
Organism: Enterococcus faecium NRRL B-2354
2 reactions and 1 gene.
The model assigns no subsystems; reactions are grouped by the KEGG pathway of their KEGG reaction, so a group may be only a fragment of its pathway. Arrows are two-way because the pipeline did not curate directions.

reaction | equation | compartment | EC | gene rule | PMID
R07771 | AMP + a [lipoyl-carrier protein] N6-lipoyl-L-lysine <-> lipoyl-AMP(1-) + apoprotein | intracellular | 2.7.7.63 | M7W_2140 | -
ATP:lipoate adenylyltransferase | H(+) + lipoate + ATP <-> diphosphate(3-) + lipoyl-AMP(1-) | intracellular | 2.7.7.63 | M7W_2140 | -